One subsystem of Lactobacillus paraplantarum strain CRL 1905 (Tjmoutinho/Lactobacillus), a genome-scale metabolic model of Lactiplantibacillus paraplantarum: 14 reactions and 15 genes.
The model file names no subsystems; reactions are grouped by the subsystem or pathway that their identifiers have in BiGG, VMH, KEGG or MetaCyc, so a group may be only a fragment of its pathway.

reaction | equation | compartment | EC | gene rule | PMID
beta-D-Glucose:NAD+ 1-oxoreductase | NAD + beta-D-Glucose ⇌ NADH + H+ + Gluconolactone | cytosol | 1.1.1.118, 1.1.1.47 | 60520_._4_._peg_._1597 or 60520_._4_._peg_._1597 | -
beta-D-Glucose:NADP+ 1-oxoreductase | NADP + beta-D-Glucose ⇌ NADPH + H+ + Gluconolactone | cytosol | 1.1.1.119, 1.1.1.47 | 60520_._4_._peg_._1597 or 60520_._4_._peg_._1597 | -
ATP:D-ribose 5-phosphotransferase | ATP + D-Ribose ⇌ ADP + H+ + ribose-5-phosphate | cytosol | 2.7.1.15 | 60520_._4_._peg_._472 | -
ATP:D-ribose-5-phosphate diphosphotransferase | ATP + ribose-5-phosphate ⇌ AMP + H+ + PRPP | cytosol | 2.7.6.1 | 60520_._4_._peg_._142 or 60520_._4_._peg_._943 | -
Sedoheptulose-7-phosphate:D-glyceraldehyde-3-phosphate glycolaldehyde transferase | Glyceraldehyde3-phosphate + Sedoheptulose7-phosphate ⇌ ribose-5-phosphate + D-Xylulose5-phosphate | cytosol | 2.2.1.1 | 60520_._4_._peg_._1044 | -
D-Ribose 1,5-phosphomutase | Ribose 1-phosphate ⇌ ribose-5-phosphate | cytosol | 5.4.2.2, 5.4.2.7 | 60520_._4_._peg_._395 or 60520_._4_._peg_._422 | -
D-Ribulose-5-phosphate 3-epimerase | D-Ribulose5-phosphate ⇌ D-Xylulose5-phosphate | cytosol | 5.1.3.1 | 60520_._4_._peg_._1322 | -
D-Xylulose 5-phosphate D-glyceraldehyde-3-phosphate-lyase (adding phosphate; acetyl-phosphate-forming) | Phosphate + D-Xylulose5-phosphate → H2O + Glyceraldehyde3-phosphate + Acetylphosphate | cytosol | 4.1.2.22, 4.1.2.9 | 60520_._4_._peg_._1056 | -
sedoheptulose-7-phosphate:D-glyceraldehyde-3-phosphate glyceronetransferase | Glyceraldehyde3-phosphate + Sedoheptulose7-phosphate ⇌ D-fructose-6-phosphate + D-Erythrose4-phosphate | cytosol | 2.2.1.2 | 60520_._4_._peg_._1045 | -
ATP:2-dehydro-3-deoxy-D-gluconate 6-phosphotransferase | ATP + 2-keto-3-deoxygluconate ⇌ ADP + H+ + 2-Keto-3-deoxy-6-phosphogluconate | cytosol | 2.7.1.178, 2.7.1.45 | 60520_._4_._peg_._354 | -
6-Phospho-D-glucono-1,5-lactone lactonohydrolase | H2O + 6-phospho-D-glucono-1-5-lactone → H+ + 6-Phospho-D-gluconate | cytosol | 3.1.1.31 | 60520_._4_._peg_._190 | -
6-Phospho-D-gluconate:NADP+ 2-oxidoreductase (decarboxylating) | NADP + 6-Phospho-D-gluconate → NADPH + CO2 + D-Ribulose5-phosphate | cytosol | 1.1.1.351, 1.1.1.44 | 60520_._4_._peg_._1383 or 60520_._4_._peg_._722 | -
ATP:D-Gluconate 6-phosphotransferase | ATP + GLCN ⇌ ADP + H+ + 6-Phospho-D-gluconate | cytosol | 2.7.1.12 | 60520_._4_._peg_._723 or 60520_._4_._peg_._723 | -
Deoxyribokinase | ADP + H+ + deoxyribose-5-phosphate ⇌ ATP + Thyminose | cytosol | 2.7.1.15 | 60520_._4_._peg_._472 | -

Genes: 60520_._4_._peg_._1597, 60520_._4_._peg_._472, 60520_._4_._peg_._354, 60520_._4_._peg_._1322, 60520_._4_._peg_._190, 60520_._4_._peg_._1045, 60520_._4_._peg_._142, 60520_._4_._peg_._943, 60520_._4_._peg_._1383, 60520_._4_._peg_._722, 60520_._4_._peg_._1056, 60520_._4_._peg_._1044, 60520_._4_._peg_._723, 60520_._4_._peg_._395, 60520_._4_._peg_._422

Subsystem: Pentose phosphate pathway